# Methane metabolism - Heyndrickxia coagulans DSM 1 = ATCC 7050
KEGG pathway bcoa00680
Organism: Heyndrickxia coagulans DSM 1 = ATCC 7050 (Prokaryotes > Bacteria > Bacilli > Heyndrickxia)
Genes are placed on KEGG's reference pathway by orthology. The organism may not use every step.
Class: Metabolism > Energy metabolism

[Coenzyme M biosynthesis (module M00358, partly present)]
(1) Phosphoenolpyruvate => (2R)-O-Phospho-3-sulfolactate. (2R)-O-Phospho-3-sulfolactate <=> Sulfite + Phosphoenolpyruvate (R07476, EC 4.4.1.19). Catalysed by phosphosulfolactate synthase: yitD (BF29_414).
(2) (2R)-O-Phospho-3-sulfolactate => (2R)-3-Sulfolactate. (2R)-O-Phospho-3-sulfolactate + H2O <=> (2R)-3-Sulfolactate + Orthophosphate (R05789, EC 3.1.3.71). Catalysed by 2-phosphosulfolactate phosphatase: BF29_415.
(3) (2R)-3-Sulfolactate => 3-Sulfopyruvate. (2R)-3-Sulfolactate + NAD+ <=> 3-Sulfopyruvate + NADH + H+ (R07136, EC 1.1.1.37). Catalysed by malate dehydrogenase: mdh (BF29_1039).
(4) 3-Sulfopyruvate => Sulfoacetaldehyde. Reaction R05774. No gene is listed for this step.
(5) Sulfoacetaldehyde => Coenzyme M. Reaction R09153. No gene is listed for this step.

[Formaldehyde assimilation, ribulose monophosphate pathway (module M00345, partly present)]
(1) D-Ribulose 5-phosphate + Formaldehyde => D-arabino-Hex-3-ulose 6-phosphate. Reaction R05338. No gene is listed for this step.
(2) D-arabino-Hex-3-ulose 6-phosphate <=> D-Fructose 6-phosphate (R05339, EC 5.3.1.27). Catalysed by 6-phospho-3-hexuloisomerase: hxlB (BF29_2768), BF29_3094.
(3) D-Fructose 6-phosphate => D-Fructose 1,6-bisphosphate. ATP + D-Fructose 6-phosphate <=> ADP + D-Fructose 1,6-bisphosphate (R00756, EC 2.7.1.11). Catalysed by 6-phosphofructokinase 1: pfkA (BF29_1045).
(4) D-Fructose 1,6-bisphosphate <=> D-Glyceraldehyde 3-phosphate. D-Fructose 1,6-bisphosphate <=> Glycerone phosphate + D-Glyceraldehyde 3-phosphate (R01068, EC 4.1.2.13). Catalysed by fructose-bisphosphate aldolase, class I: fda (BF29_1685); fructose-bisphosphate aldolase, class II: fba (BF29_2078).

[Further reactions]
* Glycine => L-Serine. 5,10-Methylenetetrahydrofolate + Glycine + H2O <=> Tetrahydrofolate + L-Serine (R00945, EC 2.1.2.1). Catalysed by glycine hydroxymethyltransferase: BF29_2049.
* 2-Phospho-D-glycerate <=> Phosphoenolpyruvate. 2-Phospho-D-glycerate <=> Phosphoenolpyruvate + H2O (R00658, EC 4.2.1.11). Catalysed by enolase 1/2/3: eno (BF29_1361).
* Phosphoenolpyruvate => Oxaloacetate. Orthophosphate + Oxaloacetate <=> H2O + Phosphoenolpyruvate + CO2 (R00345, EC 4.1.1.31). Catalysed by phosphoenolpyruvate carboxylase: BF29_3036.
* Oxaloacetate => (S)-Malate. (S)-Malate + NAD+ <=> Oxaloacetate + NADH + H+ (R00342, EC 1.1.1.37). Catalysed by malate dehydrogenase: mdh.
* Acetate <=> Acetyl phosphate. ATP + Acetate <=> ADP + Acetyl phosphate (R00315, EC 2.7.2.1). Catalysed by acetate kinase: ackA (BF29_1060), ackA (BF29_3415).
* Acetyl phosphate <=> Acetyl-CoA. Acetyl-CoA + Orthophosphate <=> CoA + Acetyl phosphate (R00230, EC 2.3.1.8). Catalysed by phosphate acetyltransferase: pta (BF29_2110).
* Acetate <=> Acetyl-CoA. ATP + Acetate + CoA <=> AMP + Diphosphate + Acetyl-CoA (R00235, EC 6.2.1.1). Catalysed by acetyl-CoA synthetase: BF29_1067, BF29_1097.
* D-Fructose 1,6-bisphosphate => D-Fructose 6-phosphate. D-Fructose 1,6-bisphosphate + H2O <=> D-Fructose 6-phosphate + Orthophosphate (R00762, EC 3.1.3.11). Catalysed by fructose-1,6-bisphosphatase II: glpX (BF29_2075).
* 3-Phospho-D-glycerate => 3-Phosphonooxypyruvate. 3-Phospho-D-glycerate + NAD+ <=> 3-Phosphonooxypyruvate + NADH + H+ (R01513, EC 1.1.1.95). Catalysed by D-3-phosphoglycerate dehydrogenase / 2-oxoglutarate reductase: serA (BF29_1500).
* L-Serine => 5,10-Methylenetetrahydromethanopterin. L-Serine + 5,6,7,8-Tetrahydromethanopterin <=> 5,10-Methylenetetrahydromethanopterin + Glycine + H2O (R09099, EC 2.1.2.1). Catalysed by glycine hydroxymethyltransferase: BF29_2049.
* 2-Phospho-D-glycerate <=> 3-Phospho-D-glycerate (R01518, EC 5.4.2.11, 5.4.2.12). Catalysed by 2,3-bisphosphoglycerate-dependent phosphoglycerate mutase: BF29_2161, BF29_2218; 2,3-bisphosphoglycerate-independent phosphoglycerate mutase: gpmI (BF29_1363).
* Formate => CO2. Formate + NAD+ <=> H+ + CO2 + NADH (R00519, EC 1.17.1.9). Catalysed by formate dehydrogenase major subunit: BF29_1083, BF29_1375.
* S-(Hydroxymethyl)glutathione => S-Formylglutathione. S-(Hydroxymethyl)glutathione + NAD+ <=> S-Formylglutathione + NADH + H+ (R06983, EC 1.1.1.284). Catalysed by S-(hydroxymethyl)glutathione dehydrogenase / alcohol dehydrogenase: BF29_2872.
